One subsystem of Generated by homology with MetaCyc database (JunGeng/Microbiota-D3), a genome-scale metabolic model of Bacteroides xylanisolvens: 6 reactions and 8 genes.

- chorismate + L-glutamine <-> anthranilate + L-glutamate + H+ + pyruvate in the system. anthranilate synthase (EC 4.1.3.27), encoded by WP_008022877.1 or WP_032811784.1 or INE92_RS08900 [WP_085929820.1].
- N-(5-phosphoribosyl)-anthranilate + diphosphate <-> anthranilate + 5-phospho-alpha-D-ribose 1-diphosphate in the system. anthranilate phosphoribosyl transferase;anthranilate phosphoribosyltransferase (EC 2.4.2.18), encoded by WP_008022877.1.
- N-(5-phosphoribosyl)-anthranilate -> 1-(o-carboxyphenylamino)-1'-deoxyribulose 5'-phosphate in the system. phosphoribosylanthranilate isomerase (EC 5.3.1.24), encoded by INE92_RS08915 [WP_008022879.1].
- 1-(o-carboxyphenylamino)-1'-deoxyribulose 5'-phosphate + H+ -> CO2 + (1S,2R)-1-C-(indol-3-yl)glycerol 3-phosphate + H2O in the system. indole-3-glycerol phosphate synthase (EC 4.1.1.48), encoded by WP_008022878.1.
- (1S,2R)-1-C-(indol-3-yl)glycerol 3-phosphate <-> D-glyceraldehyde 3-phosphate + indole in the system. Indole-3-glycerol phosphate lyase;;indoleglycerol phosphate aldolase;indole-3-glycerol phosphate lyase (EC 4.1.2.8), encoded by trpA [WP_004316614.1].
- indole + L-serine -> L-tryptophan + H2O in the system. tryptophan synthase;tryptophan synthase beta subunit dimer (EC 4.2.1.122), encoded by WP_007752215.1 or WP_120069538.1.

Genes: WP_008022878.1, WP_007752215.1, WP_120069538.1, trpA, WP_008022877.1, WP_032811784.1, INE92_RS08900, INE92_RS08915

Subsystem: L-tryptophan biosynthesis